One subsystem of bin6.mdl (vicru93/Community-scale-metabolic-modelling-in-AD), a genome-scale metabolic model of an organism or community that the file does not name: 16 reactions and 53 genes.
The model file names no subsystems; reactions are grouped by the subsystem or pathway that their identifiers have in BiGG, VMH, KEGG or MetaCyc, so a group may be only a fragment of its pathway.

reaction | equation | compartment | EC | gene rule | PMID
D-galactose transport via ABC system | H2O [cytosol] + ATP [cytosol] + Galactose [extracellular space] → ADP [cytosol] + Phosphate [cytosol] + H+ [cytosol] + Galactose [cytosol] | several | - | bin6_SPAdes_re-assembly_contigs.fa_assembly.RAST.CDS.15 and bin6_SPAdes_re-assembly_contigs.fa_assembly.RAST.CDS.15_mRNA | -
D-xylose transport via ABC system | H2O [cytosol] + ATP [cytosol] + Xylose [extracellular space] → ADP [cytosol] + Phosphate [cytosol] + H+ [cytosol] + Xylose [cytosol] | several | - | bin6_SPAdes_re-assembly_contigs.fa_assembly.RAST.CDS.1269 | -
ethanesulfonate transport via ABC system | H2O [cytosol] + ATP [cytosol] + ethanesulfonate [extracellular space] → ADP [cytosol] + Phosphate [cytosol] + H+ [cytosol] + ethanesulfonate [cytosol] | several | - | bin6_SPAdes_re-assembly_contigs.fa_assembly.RAST.CDS.708 | -
ATP phosphohydrolase (taurine-importing) | H2O [cytosol] + ATP [cytosol] + Taurine [extracellular space] → ADP [cytosol] + Phosphate [cytosol] + H+ [cytosol] + Taurine [cytosol] | several | 3.6.3.36 | bin6_SPAdes_re-assembly_contigs.fa_assembly.RAST.CDS.708 | -
spermidine transport via ABC system | H2O [cytosol] + ATP [cytosol] + Spermidine [extracellular space] → ADP [cytosol] + Phosphate [cytosol] + H+ [cytosol] + Spermidine [cytosol] | several | 3.6.3.31 | bin6_SPAdes_re-assembly_contigs.fa_assembly.RAST.CDS.1602 and bin6_SPAdes_re-assembly_contigs.fa_assembly.RAST.CDS.9_mRNA and bin6_SPAdes_re-assembly_contigs.fa_assembly.RAST.CDS.1128_mRNA and bin6_SPAdes_re-assembly_contigs.fa_assembly.RAST.CDS.1602_mRNA and bin6_SPAdes_re-assembly_contigs.fa_assembly.RAST.CDS.580 and bin6_SPAdes_re-assembly_contigs.fa_assembly.RAST.CDS.579_mRNA and bin6_SPAdes_re-assembly_contigs.fa_assembly.RAST.CDS.581_mRNA and bin6_SPAdes_re-assembly_contigs.fa_assembly.RAST.CDS.1130_mRNA and bin6_SPAdes_re-assembly_contigs.fa_assembly.RAST.CDS.9 and bin6_SPAdes_re-assembly_contigs.fa_assembly.RAST.CDS.579 and bin6_SPAdes_re-assembly_contigs.fa_assembly.RAST.CDS.580_mRNA and bin6_SPAdes_re-assembly_contigs.fa_assembly.RAST.CDS.1130 and bin6_SPAdes_re-assembly_contigs.fa_assembly.RAST.CDS.1128 and bin6_SPAdes_re-assembly_contigs.fa_assembly.RAST.CDS.581 and bin6_SPAdes_re-assembly_contigs.fa_assembly.RAST.CDS.1462 and bin6_SPAdes_re-assembly_contigs.fa_assembly.RAST.CDS.1462_mRNA and bin6_SPAdes_re-assembly_contigs.fa_assembly.RAST.CDS.1129_mRNA and bin6_SPAdes_re-assembly_contigs.fa_assembly.RAST.CDS.1129 | -
ATP phosphohydrolase (disaccharide-importing) | H2O [cytosol] + ATP [cytosol] + Amylotriose [extracellular space] → ADP [cytosol] + Phosphate [cytosol] + H+ [cytosol] + Amylotriose [cytosol] | several | 3.6.3.18 | bin6_SPAdes_re-assembly_contigs.fa_assembly.RAST.CDS.374 | -
Isethionate transport via ABC system | H2O [cytosol] + ATP [cytosol] + Isethionate [extracellular space] → ADP [cytosol] + Phosphate [cytosol] + H+ [cytosol] + Isethionate [cytosol] | several | - | bin6_SPAdes_re-assembly_contigs.fa_assembly.RAST.CDS.708 | -
butanesulfonate transport via ABC system | H2O [cytosol] + ATP [cytosol] + butanesulfonate [extracellular space] → ADP [cytosol] + Phosphate [cytosol] + H+ [cytosol] + butanesulfonate [cytosol] | several | - | bin6_SPAdes_re-assembly_contigs.fa_assembly.RAST.CDS.708 | -
sulfoacetate transport via ABC system | H2O [cytosol] + ATP [cytosol] + Sulfoacetate [extracellular space] → ADP [cytosol] + Phosphate [cytosol] + H+ [cytosol] + Sulfoacetate [cytosol] | several | - | bin6_SPAdes_re-assembly_contigs.fa_assembly.RAST.CDS.708 | -
nonpolar-amino-acid-transporting ATPase | H2O [cytosol] + ATP [cytosol] + L-Isoleucine [extracellular space] → ADP [cytosol] + Phosphate [cytosol] + H+ [cytosol] + L-Isoleucine [cytosol] | several | 3.6.3.22 | bin6_SPAdes_re-assembly_contigs.fa_assembly.RAST.CDS.1578_mRNA and bin6_SPAdes_re-assembly_contigs.fa_assembly.RAST.CDS.1727_mRNA and bin6_SPAdes_re-assembly_contigs.fa_assembly.RAST.CDS.1234_mRNA and bin6_SPAdes_re-assembly_contigs.fa_assembly.RAST.CDS.260 and bin6_SPAdes_re-assembly_contigs.fa_assembly.RAST.CDS.1576_mRNA and bin6_SPAdes_re-assembly_contigs.fa_assembly.RAST.CDS.234_mRNA and bin6_SPAdes_re-assembly_contigs.fa_assembly.RAST.CDS.261_mRNA and bin6_SPAdes_re-assembly_contigs.fa_assembly.RAST.CDS.1576 and bin6_SPAdes_re-assembly_contigs.fa_assembly.RAST.CDS.260_mRNA and bin6_SPAdes_re-assembly_contigs.fa_assembly.RAST.CDS.324_mRNA and bin6_SPAdes_re-assembly_contigs.fa_assembly.RAST.CDS.1727 and bin6_SPAdes_re-assembly_contigs.fa_assembly.RAST.CDS.233 and bin6_SPAdes_re-assembly_contigs.fa_assembly.RAST.CDS.1232_mRNA and bin6_SPAdes_re-assembly_contigs.fa_assembly.RAST.CDS.1577 and bin6_SPAdes_re-assembly_contigs.fa_assembly.RAST.CDS.233_mRNA and bin6_SPAdes_re-assembly_contigs.fa_assembly.RAST.CDS.261 and bin6_SPAdes_re-assembly_contigs.fa_assembly.RAST.CDS.1577_mRNA and bin6_SPAdes_re-assembly_contigs.fa_assembly.RAST.CDS.1232 and bin6_SPAdes_re-assembly_contigs.fa_assembly.RAST.CDS.323 and bin6_SPAdes_re-assembly_contigs.fa_assembly.RAST.CDS.1234 and bin6_SPAdes_re-assembly_contigs.fa_assembly.RAST.CDS.324 and bin6_SPAdes_re-assembly_contigs.fa_assembly.RAST.CDS.1578 and bin6_SPAdes_re-assembly_contigs.fa_assembly.RAST.CDS.1233_mRNA and bin6_SPAdes_re-assembly_contigs.fa_assembly.RAST.CDS.323_mRNA and bin6_SPAdes_re-assembly_contigs.fa_assembly.RAST.CDS.259 and bin6_SPAdes_re-assembly_contigs.fa_assembly.RAST.CDS.1233 and bin6_SPAdes_re-assembly_contigs.fa_assembly.RAST.CDS.259_mRNA and bin6_SPAdes_re-assembly_contigs.fa_assembly.RAST.CDS.234 | -
methanesulfonate transport via ABC system | H2O [cytosol] + ATP [cytosol] + methanesulfonate [extracellular space] → ADP [cytosol] + Phosphate [cytosol] + H+ [cytosol] + methanesulfonate [cytosol] | several | - | bin6_SPAdes_re-assembly_contigs.fa_assembly.RAST.CDS.708 | -
nonpolar-amino-acid-transporting ATPase | H2O [cytosol] + ATP [cytosol] + L-Valine [extracellular space] → ADP [cytosol] + Phosphate [cytosol] + H+ [cytosol] + L-Valine [cytosol] | several | 3.6.3.22 | bin6_SPAdes_re-assembly_contigs.fa_assembly.RAST.CDS.1578_mRNA and bin6_SPAdes_re-assembly_contigs.fa_assembly.RAST.CDS.1727_mRNA and bin6_SPAdes_re-assembly_contigs.fa_assembly.RAST.CDS.1234_mRNA and bin6_SPAdes_re-assembly_contigs.fa_assembly.RAST.CDS.260 and bin6_SPAdes_re-assembly_contigs.fa_assembly.RAST.CDS.1576_mRNA and bin6_SPAdes_re-assembly_contigs.fa_assembly.RAST.CDS.234_mRNA and bin6_SPAdes_re-assembly_contigs.fa_assembly.RAST.CDS.261_mRNA and bin6_SPAdes_re-assembly_contigs.fa_assembly.RAST.CDS.1576 and bin6_SPAdes_re-assembly_contigs.fa_assembly.RAST.CDS.260_mRNA and bin6_SPAdes_re-assembly_contigs.fa_assembly.RAST.CDS.324_mRNA and bin6_SPAdes_re-assembly_contigs.fa_assembly.RAST.CDS.1727 and bin6_SPAdes_re-assembly_contigs.fa_assembly.RAST.CDS.233 and bin6_SPAdes_re-assembly_contigs.fa_assembly.RAST.CDS.1232_mRNA and bin6_SPAdes_re-assembly_contigs.fa_assembly.RAST.CDS.1577 and bin6_SPAdes_re-assembly_contigs.fa_assembly.RAST.CDS.233_mRNA and bin6_SPAdes_re-assembly_contigs.fa_assembly.RAST.CDS.261 and bin6_SPAdes_re-assembly_contigs.fa_assembly.RAST.CDS.1577_mRNA and bin6_SPAdes_re-assembly_contigs.fa_assembly.RAST.CDS.1232 and bin6_SPAdes_re-assembly_contigs.fa_assembly.RAST.CDS.323 and bin6_SPAdes_re-assembly_contigs.fa_assembly.RAST.CDS.1234 and bin6_SPAdes_re-assembly_contigs.fa_assembly.RAST.CDS.324 and bin6_SPAdes_re-assembly_contigs.fa_assembly.RAST.CDS.1578 and bin6_SPAdes_re-assembly_contigs.fa_assembly.RAST.CDS.1233_mRNA and bin6_SPAdes_re-assembly_contigs.fa_assembly.RAST.CDS.323_mRNA and bin6_SPAdes_re-assembly_contigs.fa_assembly.RAST.CDS.259 and bin6_SPAdes_re-assembly_contigs.fa_assembly.RAST.CDS.1233 and bin6_SPAdes_re-assembly_contigs.fa_assembly.RAST.CDS.259_mRNA and bin6_SPAdes_re-assembly_contigs.fa_assembly.RAST.CDS.234 | -
Adenosylcobalamin transport via ABC system (periplasm) | H2O [cytosol] + ATP [cytosol] + Calomide [extracellular space] → ADP [cytosol] + Phosphate [cytosol] + H+ [cytosol] + Calomide [cytosol] | several | 3.6.3.33 | bin6_SPAdes_re-assembly_contigs.fa_assembly.RAST.CDS.493 and bin6_SPAdes_re-assembly_contigs.fa_assembly.RAST.CDS.493_mRNA | -
Cob(1)alamin transport via ABC system (periplasm) | H2O [cytosol] + ATP [cytosol] + Cbl [extracellular space] → ADP [cytosol] + Phosphate [cytosol] + H+ [cytosol] + Cbl [cytosol] | several | 3.6.3.33 | bin6_SPAdes_re-assembly_contigs.fa_assembly.RAST.CDS.493 and bin6_SPAdes_re-assembly_contigs.fa_assembly.RAST.CDS.493_mRNA | -
acetate reversible transport via proton symport | Acetate [extracellular space] + H+ [extracellular space] ⇌ Acetate [cytosol] + H+ [cytosol] | several | 2.A.1.13.- | - | -
manganese transport in via proton symport | Mn2+ [extracellular space] + H+ [extracellular space] → Mn2+ [cytosol] + H+ [cytosol] | several | 2.A.55.-.- | - | -

Subsystem: Transport, Inner Membrane